Glyoxylate Metabolism in an organism or community that the file does not name
Subsystem of SRR9220299.asm1 (Gibbons-Lab/2021_microbiome_course_data), a genome-scale metabolic model of an organism or community that the file does not name. It holds 5 reactions and 4 genes.
The model file names no subsystems; reactions are grouped by the subsystem or pathway that their identifiers have in BiGG, VMH, KEGG or MetaCyc, so a group may be only a fragment of its pathway.

1. Dehydroglycine Hydratase
   Dehydroglycine + H2O + H+ → Glyoxylate + Ammonium  (cytosol)
   Genes: none (spontaneous)

2. Glyoxalate carboligase, EC 4.1.1.47
   2 Glyoxylate + H+ → 2-Hydroxy-3-oxopropanoate + CO2  (cytosol)
   Genes: k141_12_2
   Rhea 10136, 10137; KEGG R00013; MetaNetX MNXR100303

3. Glycolate dehydrogenase (NAD), EC 1.1.1.26, 1.1.1.29, 1.1.1.79
   Glyoxylate + H+ + NADH → Glycolate + NAD+  (cytosol)
   Genes: k141_248_94 or k141_285_29
   Rhea 18229, 18230; KEGG R00717; MetaNetX MNXR100331

4. Glycolate dehydrogenase (NADP), EC 1.1.1.79
   Glyoxylate + H+ + NADPH → Glycolate + NADP+  (cytosol)
   Genes: k141_248_94
   Rhea 10992, 10993; KEGG R00465; MetaNetX MNXR100332

5. Glycerate kinase, EC 2.7.1.31
   ATP + (R)-Glycerate → 3-Phospho-D-glycerate + ADP + H+  (cytosol)
   Genes: k141_293_1
   Rhea 23516, 23517; KEGG R01514; MetaNetX MNXR100328